Metabolic pathways - Gluconobacter thailandicus (part 6 of 7)
KEGG pathway gti01100
Organism: Gluconobacter thailandicus (Prokaryotes > Bacteria > Alphaproteobacteria > Gluconobacter)
Genes are placed on KEGG's reference pathway by orthology. The organism may not use every step.

Further reactions:
- Guanosine 3',5'-bis(diphosphate) <=> GDP. Guanosine 3',5'-bis(diphosphate) + H2O <=> GDP + Diphosphate (R00336, EC 3.1.7.2). Catalysed by GTP diphosphokinase / guanosine-3',5'-bis(diphosphate) 3'-diphosphatase: FXF46_09200.
- GDP <=> GTP. GTP + Pyruvate <=> GDP + Phosphoenolpyruvate (R00430, EC 2.7.1.40). Catalysed by pyruvate kinase: pyk.
- GTP <=> 3',5'-Cyclic GMP. GTP <=> 3',5'-Cyclic GMP + Diphosphate (R00434, EC 4.6.1.1). Catalysed by adenylate cyclase: FXF46_10665.
- Guanine <=> GMP. GMP + Diphosphate <=> Guanine + 5-Phospho-alpha-D-ribose 1-diphosphate (R01229, EC 2.4.2.22). Catalysed by xanthine phosphoribosyltransferase: FXF46_00275.
- Xanthine <=> Xanthosine 5'-phosphate. Xanthosine 5'-phosphate + Diphosphate <=> Xanthine + 5-Phospho-alpha-D-ribose 1-diphosphate (R02142, EC 2.4.2.22). Catalysed by xanthine phosphoribosyltransferase: FXF46_00275.
- dGTP <=> dGMP. dGTP + H2O <=> dGMP + Diphosphate (R01855, EC 3.6.1.-). Catalysed by XTP/dITP diphosphohydrolase: rdgB (FXF46_06760).
- dGTP <=> Deoxyguanosine. dGTP + H2O <=> Deoxyguanosine + Triphosphate (R01856, EC 3.1.5.1). Catalysed by dGTPase: FXF46_09680.
- Tetrahydrofolate <=> 10-Formyltetrahydrofolate. 10-Formyltetrahydrofolate + H2O <=> Formate + Tetrahydrofolate (R00944, EC 3.5.1.10). Catalysed by formyltetrahydrofolate deformylase: purU (FXF46_11675), purU (FXF46_13530).
- Folinic acid <=> 5,10-Methenyltetrahydrofolate. ATP + Folinic acid + H+ <=> ADP + Orthophosphate + 5,10-Methenyltetrahydrofolate (R02301, EC 6.3.3.2). Catalysed by 5-formyltetrahydrofolate cyclo-ligase: FXF46_00720.
- Tetrahydrofolate <=> 10-Formyltetrahydrofolate. L-Methionyl-tRNA + 10-Formyltetrahydrofolate <=> Tetrahydrofolate + N-Formylmethionyl-tRNA (R03940, EC 2.1.2.9). Catalysed by methionyl-tRNA formyltransferase: FXF46_09350.
- Tetrahydrofolate <=> 5,10-Methenyltetrahydrofolate. 5'-Phosphoribosylglycinamide + 5,10-Methenyltetrahydrofolate + H2O <=> 5'-Phosphoribosyl-N-formylglycinamide + Tetrahydrofolate (R04326, EC 2.1.2.2). Catalysed by phosphoribosylglycinamide formyltransferase 1: FXF46_10220.
- Thiosulfate <=> Sulfite. Thiosulfate + Cyanide ion <=> Sulfite + Thiocyanate (R01931, EC 2.8.1.1). Catalysed by thiosulfate/3-mercaptopyruvate sulfurtransferase: FXF46_15290.
- Adenosine <=> Adenine. Adenosine + Orthophosphate <=> Adenine + alpha-D-Ribose 1-phosphate (R01561, EC 2.4.2.1). Catalysed by purine-nucleoside/S-methyl-5'-thioadenosine phosphorylase / adenosine deaminase: pgeF.
- AMP <=> Adenine. AMP + Diphosphate <=> Adenine + 5-Phospho-alpha-D-ribose 1-diphosphate (R00190, EC 2.4.2.7). Catalysed by adenine phosphoribosyltransferase: FXF46_04525.
- ATP <=> AMP. ATP + H2O <=> AMP + Diphosphate (R00087, EC 3.6.1.9). Catalysed by nucleoside triphosphate diphosphatase: mazG.
- ATP <=> 3',5'-Cyclic AMP. ATP <=> 3',5'-Cyclic AMP + Diphosphate (R00089, EC 4.6.1.1). Catalysed by adenylate cyclase: FXF46_10665.
- dATP <=> dADP. dATP + Pyruvate <=> dADP + Phosphoenolpyruvate (R01138, EC 2.7.1.40). Catalysed by pyruvate kinase: pyk.
- dADP <=> dAMP. ATP + dAMP <=> ADP + dADP (R01547, EC 2.7.4.3). Catalysed by adenylate kinase: FXF46_01430.
- Deoxyadenosine <=> Deoxyinosine. Deoxyadenosine + H2O <=> Deoxyinosine + Ammonia (R02556, EC 3.5.4.4). Catalysed by adenosine deaminase: FXF46_02955.
- Methanesulfonic acid <=> Sulfite. Methanesulfonic acid + Reduced FMN + Oxygen <=> FMN + Sulfite + H2O + Formaldehyde (R10206, EC 1.14.14.34, 1.14.14.5). Catalysed by alkanesulfonate monooxygenase: ssuD (FXF46_11785), FXF46_12050, FXF46_12760, FXF46_12810.
- L-Methionine <=> L-Methionine S-oxide. L-Methionine + Thioredoxin disulfide + H2O <=> L-Methionine S-oxide + Thioredoxin (R02025, EC 1.8.4.14). Catalysed by L-methionine (R)-S-oxide reductase: FXF46_04585.
- Cob(I)yrinate a,c diamide <=> Adenosyl cobyrinate a,c diamide. Cob(I)yrinate a,c diamide + ATP <=> Adenosyl cobyrinate a,c diamide + Triphosphate (R05220, EC 2.5.1.17). Catalysed by cob(I)alamin adenosyltransferase: FXF46_00325; cob(I)alamin adenosyltransferase: cobO.
- 1-(5'-Phosphoribosyl)-5-amino-4-imidazolecarboxamide <=> 5-Amino-4-imidazolecarboxyamide. 1-(5'-Phosphoribosyl)-5-amino-4-imidazolecarboxamide + Diphosphate <=> 5-Amino-4-imidazolecarboxyamide + 5-Phospho-alpha-D-ribose 1-diphosphate (R04378, EC 2.4.2.7). Catalysed by adenine phosphoribosyltransferase: FXF46_04525.
- Hypoxanthine <=> Adenine. Adenine + H2O <=> Hypoxanthine + Ammonia (R01244, EC 3.5.4.2). Catalysed by adenine deaminase: FXF46_07955, ade (FXF46_08975), FXF46_13575; adenine deaminase: add (FXF46_03560), add (FXF46_07735).
- Dimethylallyl diphosphate <=> tRNA containing 6-isopentenyladenosine. Dimethylallyl diphosphate + tRNA adenine <=> Diphosphate + tRNA containing 6-isopentenyladenosine (R01122, EC 2.5.1.75). Catalysed by tRNA dimethylallyltransferase: miaA (FXF46_05870).
- D-Fructose <=> D-Fructose 6-phosphate. ATP + D-Fructose <=> ADP + D-Fructose 6-phosphate (R00760, EC 2.7.1.4). Catalysed by fructokinase: FXF46_01045.
- D-Fructose 1-phosphate <=> Glycerone phosphate. D-Fructose 1-phosphate <=> Glycerone phosphate + D-Glyceraldehyde (R02568, EC 4.1.2.13). Catalysed by fructose-bisphosphate aldolase, class I: FXF46_04675; fructose-bisphosphate aldolase, class II: fbaA.
- D-Mannose <=> D-Mannose 6-phosphate. Protein N(pi)-phospho-L-histidine + D-Mannose <=> Protein histidine + D-Mannose 6-phosphate (R02630, EC 2.7.1.191). Catalysed by mannose PTS system EIIA component: FXF46_04400.
- alpha-D-Glucose <=> beta-D-Glucose (R01602, EC 5.1.3.3). Catalysed by aldose 1-epimerase: FXF46_04075, FXF46_09820.
- beta-D-Glucose <=> beta-D-Glucose 6-phosphate. ATP + beta-D-Glucose <=> ADP + beta-D-Glucose 6-phosphate (R01600, EC 2.7.1.2). Catalysed by glucokinase: glk.
- alpha-D-Glucose <=> Dextrin. Dextrin + H2O <=> D-Glucose + Dextrin (R01791, EC 3.2.1.10). Catalysed by oligo-1,6-glucosidase: FXF46_06840.
- CTP <=> CMP. CTP + H2O <=> CMP + Diphosphate (R00515, EC 3.6.1.9, 3.6.1.-). Catalysed by nucleoside triphosphate diphosphatase: mazG; nucleoside triphosphate pyrophosphatase: maf (FXF46_05405), FXF46_05555.
- Cytidine <=> Uridine. Cytidine + H2O <=> Uridine + Ammonia (R01878, EC 3.5.4.5). Catalysed by cytidine deaminase: FXF46_10270.
- Uracil <=> Cytosine. Cytosine + H2O <=> Uracil + Ammonia (R00974, EC 3.5.4.1). Catalysed by cytosine/creatinine deaminase: FXF46_13345.
- CDP <=> CMP. ATP + CMP <=> ADP + CDP (R00512, EC 2.7.4.25). Catalysed by CMP/dCMP kinase: FXF46_07680.
- dCTP <=> dUTP. dCTP + H2O <=> dUTP + Ammonia (R02325, EC 3.5.4.13). Catalysed by dCTP deaminase: FXF46_04615.
- dUDP <=> dUMP. ATP + dUMP <=> ADP + dUDP (R02098, EC 2.7.4.9). Catalysed by dTMP kinase: tmk.
- L-Lysine <=> (3S)-3,6-Diaminohexanoate (R00461, EC 5.4.3.2). Catalysed by lysine 2,3-aminomutase: FXF46_00765.
- D-Proline <=> 1-Pyrroline-2-carboxylate. D-Proline + Oxygen <=> 1-Pyrroline-2-carboxylate + Hydrogen peroxide (R02894, EC 1.4.3.3). Catalysed by D-amino-acid oxidase: FXF46_12830.
- L-Pipecolate <=> Delta1-Piperideine-2-carboxylate. L-Pipecolate + NAD+ <=> Delta1-Piperideine-2-carboxylate + NADH + H+ (R02201, EC 1.5.1.1). Catalysed by 1-piperideine-2-carboxylate/1-pyrroline-2-carboxylate reductase [NAD(P)H]: FXF46_03430.
- L-Serine <=> Dehydroalanine. L-Serine <=> Dehydroalanine + H2O (R00590, EC 4.3.1.17). Catalysed by L-serine dehydratase: FXF46_08460.
- L-Serine <=> 5,10-Methylenetetrahydromethanopterin. L-Serine + 5,6,7,8-Tetrahydromethanopterin <=> 5,10-Methylenetetrahydromethanopterin + Glycine + H2O (R09099, EC 2.1.2.1). Catalysed by glycine hydroxymethyltransferase: FXF46_14090.
- Chitobiose <=> N-Acetyl-D-glucosamine. Chitobiose + H2O <=> 2 N-Acetyl-D-glucosamine (R00022, EC 3.2.1.52). Catalysed by hexosaminidase: FXF46_07795.
- Uroporphyrinogen I <=> Coproporphyrinogen I. Uroporphyrinogen I <=> Coproporphyrinogen I + 4 CO2 (R04972, EC 4.1.1.37). Catalysed by uroporphyrinogen decarboxylase: FXF46_05550.
- Heme <=> Heme O. Heme + H2O + trans,trans-Farnesyl diphosphate <=> Heme O + Diphosphate (R07411, EC 2.5.1.141). Catalysed by heme o synthase: FXF46_09850.
- L-Proline <=> 1-Pyrroline-2-carboxylate. L-Proline + NAD+ <=> 1-Pyrroline-2-carboxylate + NADH + H+ (R01246, EC 1.5.1.1). Catalysed by 1-piperideine-2-carboxylate/1-pyrroline-2-carboxylate reductase [NAD(P)H]: FXF46_03430.
- L-Proline <=> 1-Pyrroline-2-carboxylate. L-Proline + NADP+ <=> 1-Pyrroline-2-carboxylate + NADPH + H+ (R01249, EC 1.5.1.1). Catalysed by 1-piperideine-2-carboxylate/1-pyrroline-2-carboxylate reductase [NAD(P)H]: FXF46_03430.
- Hydroxyproline <=> L-1-Pyrroline-3-hydroxy-5-carboxylate. Hydroxyproline + NAD+ <=> L-1-Pyrroline-3-hydroxy-5-carboxylate + NADH + H+ (R03291, EC 1.5.1.2). Catalysed by pyrroline-5-carboxylate reductase: FXF46_06125.
- Hydroxyproline <=> L-1-Pyrroline-3-hydroxy-5-carboxylate. Hydroxyproline + NADP+ <=> L-1-Pyrroline-3-hydroxy-5-carboxylate + NADPH + H+ (R03293, EC 1.5.1.2). Catalysed by pyrroline-5-carboxylate reductase: FXF46_06125.
- alpha-D-Ribose 1-phosphate <=> D-Ribose 5-phosphate (R01057, EC 5.4.2.2). Catalysed by phosphoglucomutase: FXF46_04315.
- UMP <=> UTP. UTP + H2O <=> UMP + Diphosphate (R00662, EC 3.6.1.9, 3.6.1.-). Catalysed by nucleoside triphosphate diphosphatase: mazG; nucleoside triphosphate pyrophosphatase: maf, FXF46_05555.
- UMP <=> Uracil. UMP + Diphosphate <=> Uracil + 5-Phospho-alpha-D-ribose 1-diphosphate (R00966, EC 2.4.2.9). Catalysed by uracil phosphoribosyltransferase: FXF46_01265.
- Riboflavin <=> FMN. FMN + H2O <=> Riboflavin + Orthophosphate (R00548, EC 3.1.3.2). Catalysed by 4-phytase / acid phosphatase: FXF46_05795; acid phosphatase (class A): FXF46_08450.
- Thiamin diphosphate <=> Thiamin triphosphate. Thiamin diphosphate + ADP <=> Thiamin triphosphate + AMP (R11319, EC 2.7.4.3). Catalysed by adenylate kinase: FXF46_01430.
- 1-Phosphatidyl-D-myo-inositol <=> Inositol 1-phosphate. 1-Phosphatidyl-D-myo-inositol + H2O <=> Inositol 1-phosphate + 1,2-Diacyl-sn-glycerol (R03332, EC 3.1.4.3). Catalysed by phospholipase C: FXF46_13260, FXF46_13275, FXF46_13455.
- Inositol 1-phosphate <=> myo-Inositol. Inositol 1-phosphate + H2O <=> myo-Inositol + Orthophosphate (R01185, EC 3.1.3.25). Catalysed by myo-inositol-1(or 4)-monophosphatase: FXF46_00780, FXF46_10770.
- 2,4,6/3,5-Pentahydroxycyclohexanone <=> 3D-3,5/4-Trihydroxycyclohexane-1,2-dione. 2,4,6/3,5-Pentahydroxycyclohexanone <=> 3D-3,5/4-Trihydroxycyclohexane-1,2-dione + H2O (R02782, EC 4.2.1.44). Catalysed by inosose dehydratase: FXF46_12155.
- 2-Polyprenyl-6-methoxyphenol <=> 2-Polyprenyl-6-methoxy-1,4-benzoquinone. 2-Polyprenyl-6-methoxyphenol + Oxygen <=> 2-Polyprenyl-6-methoxy-1,4-benzoquinone + H2O (R08773, EC 1.14.13.-). Catalysed by 2-octaprenyl-6-methoxyphenol hydroxylase: FXF46_04060.
- 2-Polyprenyl-6-methoxy-1,4-benzoquinone <=> 2-Polyprenyl-3-methyl-6-methoxy-1,4-benzoquinone. 2-Polyprenyl-6-methoxy-1,4-benzoquinone + S-Adenosyl-L-methionine <=> 2-Polyprenyl-3-methyl-6-methoxy-1,4-benzoquinone + S-Adenosyl-L-homocysteine (R08774). Catalysed by demethylmenaquinone methyltransferase / 2-methoxy-6-polyprenyl-1,4-benzoquinol methylase: FXF46_14910.
- Links Ubiquinol and Ubiquinone. 2 Ubiquinol + Oxygen + 4 H+ <=> 2 Ubiquinone + 2 H2O + 4 H+ (R11325, EC 7.1.1.7). Catalysed by cytochrome bd ubiquinol oxidase subunit I: FXF46_01010; cytochrome bd ubiquinol oxidase subunit II: cydB (FXF46_01015).
- Links Ubiquinol and Ubiquinone. 2 Ubiquinol + Oxygen + 8 H+ <=> 2 Ubiquinone + 2 H2O + 8 H+ (R11335, EC 7.1.1.3). Catalysed by cytochrome o ubiquinol oxidase subunit II: cyoA (FXF46_10115); cytochrome o ubiquinol oxidase subunit I: cyoB (FXF46_10120).
- meso-2,6-Diaminoheptanedioate <=> UDP-N-acetylmuramoyl-L-alanyl-gamma-D-glutamyl-meso-2,6-diaminopimelate. ATP + UDP-N-acetylmuramoyl-L-alanyl-D-glutamate + meso-2,6-Diaminoheptanedioate <=> ADP + Orthophosphate + UDP-N-acetylmuramoyl-L-alanyl-gamma-D-glutamyl-meso-2,6-diaminopimelate (R02788, EC 6.3.2.13). Catalysed by UDP-N-acetylmuramoyl-L-alanyl-D-glutamate--2,6-diaminopimelate ligase: FXF46_00165.
- UDP-N-acetylmuramoyl-L-alanyl-gamma-D-glutamyl-meso-2,6-diaminopimelate <=> UDP-N-acetylmuramoyl-L-alanyl-D-glutamyl-6-carboxy-L-lysyl-D-alanyl-D-alanine. ATP + UDP-N-acetylmuramoyl-L-alanyl-gamma-D-glutamyl-meso-2,6-diaminopimelate + D-Alanyl-D-alanine <=> ADP + Orthophosphate + UDP-N-acetylmuramoyl-L-alanyl-D-glutamyl-6-carboxy-L-lysyl-D-alanyl-D-alanine (R04617, EC 6.3.2.10). Catalysed by UDP-N-acetylmuramoyl-tripeptide--D-alanyl-D-alanine ligase: FXF46_00170.
- UDP-N-acetylmuramoyl-L-alanyl-D-glutamyl-6-carboxy-L-lysyl-D-alanyl-D-alanine <=> Undecaprenyl-diphospho-N-acetylmuramoyl-L-alanyl-D-glutamyl-meso-2,6-diaminopimeloyl-D-alanyl-D-alanine. UDP-N-acetylmuramoyl-L-alanyl-D-glutamyl-6-carboxy-L-lysyl-D-alanyl-D-alanine + di-trans,poly-cis-Undecaprenyl phosphate <=> UMP + Undecaprenyl-diphospho-N-acetylmuramoyl-L-alanyl-D-glutamyl-meso-2,6-diaminopimeloyl-D-alanyl-D-alanine (R05630, EC 2.7.8.13). Catalysed by phospho-N-acetylmuramoyl-pentapeptide-transferase: FXF46_00175.
- Undecaprenyl-diphospho-N-acetylmuramoyl-L-alanyl-D-glutamyl-meso-2,6-diaminopimeloyl-D-alanyl-D-alanine <=> Undecaprenyl-diphospho-N-acetylmuramoyl-(N-acetylglucosamine)-L-alanyl-D-glutamyl-meso-2,6-diaminopimeloyl-D-alanyl-D-alanine. Undecaprenyl-diphospho-N-acetylmuramoyl-L-alanyl-D-glutamyl-meso-2,6-diaminopimeloyl-D-alanyl-D-alanine + UDP-N-acetyl-alpha-D-glucosamine <=> Undecaprenyl-diphospho-N-acetylmuramoyl-(N-acetylglucosamine)-L-alanyl-D-glutamyl-meso-2,6-diaminopimeloyl-D-alanyl-D-alanine + UDP (R05032, EC 2.4.1.227). Catalysed by UDP-N-acetylglucosamine--N-acetylmuramyl-(pentapeptide) pyrophosphoryl-undecaprenol N-acetylglucosamine transferase: murG (FXF46_00190).
- UDP-glucose <=> D-Glucose 1-phosphate. UDP-glucose + H2O <=> UMP + D-Glucose 1-phosphate (R00287, EC 3.6.1.9). Catalysed by nucleoside triphosphate diphosphatase: mazG.
- Sucrose <=> D-Glucose + D-Fructose. Sucrose + H2O <=> D-Fructose + D-Glucose (R00801, EC 3.2.1.10). Catalysed by oligo-1,6-glucosidase: FXF46_06840.
- D-Glucose <=> Sucrose. D-Glucose + Levan <=> Sucrose + Levan (R05140, EC 2.4.1.10). Catalysed by levansucrase: FXF46_04755.
- UDP-glucose <=> alpha,alpha'-Trehalose 6-phosphate. UDP-glucose + alpha-D-Glucose 6-phosphate <=> UDP + alpha,alpha'-Trehalose 6-phosphate (R02737, EC 2.4.1.15). Catalysed by trehalose 6-phosphate synthase: FXF46_06070.
- alpha,alpha'-Trehalose 6-phosphate <=> alpha,alpha-Trehalose. alpha,alpha'-Trehalose 6-phosphate + H2O <=> alpha,alpha-Trehalose + Orthophosphate (R02778, EC 3.1.3.12). Catalysed by trehalose 6-phosphate phosphatase: otsB (FXF46_06065).
- Cellobiose <=> D-Glucose. Cellobiose + H2O <=> 2 D-Glucose (R00306, EC 3.2.1.21). Catalysed by beta-glucosidase: FXF46_02615.
- Cellodextrin <=> Cellobiose. Cellodextrin + (n-2) H2O <=> (n-2) D-Glucose + Cellobiose (R02887, EC 3.2.1.21). Catalysed by beta-glucosidase: FXF46_02615.
- beta-D-Glucoside <=> D-Glucose. beta-D-Glucoside + H2O <=> D-Glucose + ROH (R03527, EC 3.2.1.21). Catalysed by beta-glucosidase: FXF46_02615.
- D-Glucuronolactone <=> D-Glucarate. D-Glucuronolactone + NAD+ + 2 H2O <=> D-Glucarate + NADH + H+ (R02957, EC 1.2.1.3). Catalysed by aldehyde dehydrogenase (NAD+): FXF46_02350.
- 3-Dehydro-L-gulonate <=> 3-Dehydro-L-gulonate 6-phosphate. 3-Dehydro-L-gulonate + ATP <=> 3-Dehydro-L-gulonate 6-phosphate + ADP (R07127, EC 2.7.1.53). Catalysed by L-xylulokinase: FXF46_10925.
- L-Xylulose <=> L-Xylulose 5-phosphate. ATP + L-Xylulose <=> ADP + L-Xylulose 5-phosphate (R01901, EC 2.7.1.53). Catalysed by L-xylulokinase: FXF46_10925.
- O-Succinyl-L-homoserine <=> L-Homocysteine. O-Succinyl-L-homoserine + Hydrogen sulfide <=> L-Homocysteine + Succinate (R01288, EC 2.5.1.-). Catalysed by O-succinylhomoserine sulfhydrylase: metZ (FXF46_08715).
- Indole-3-acetaldehyde <=> Indole-3-acetate. Indole-3-acetaldehyde + NAD+ + H2O <=> Indole-3-acetate + NADH + H+ (R02678, EC 1.2.1.3). Catalysed by aldehyde dehydrogenase (NAD+): FXF46_02350.
- 3-Hydroxyanthranilate <=> Cinnavalininate. 2 3-Hydroxyanthranilate + 4 Oxygen <=> Cinnavalininate + 2 Superoxide + 2 Hydrogen peroxide + 2 H+ (R02670, EC 1.11.1.6). Catalysed by catalase: FXF46_05830, FXF46_06160.
- Nicotinate D-ribonucleotide <=> Nicotinate. Nicotinate D-ribonucleotide + Diphosphate + ADP + Orthophosphate <=> Nicotinate + 5-Phospho-alpha-D-ribose 1-diphosphate + ATP + H2O + H+ (R01724, EC 6.3.4.21). Catalysed by nicotinate phosphoribosyltransferase: FXF46_09770.
- Nicotinate <=> Nicotinamide. Nicotinamide + H2O <=> Nicotinate + Ammonia (R01268, EC 3.5.1.19). Catalysed by nicotinamidase/pyrazinamidase: FXF46_00250.
- Nicotinate D-ribonucleotide <=> Deamino-NAD+. Deamino-NAD+ + H2O <=> AMP + Nicotinate D-ribonucleotide (R03004, EC 3.6.1.9). Catalysed by nucleoside triphosphate diphosphatase: mazG.
- NAD+ <=> NADP+. ATP + NAD+ <=> ADP + NADP+ (R00104, EC 2.7.1.23). Catalysed by NAD+ kinase: FXF46_01715.
- NAD+ <=> NADP+. NADPH + NAD+ + H+ <=> NADP+ + NADH + H+ (R13176, EC 7.1.1.1). Catalysed by proton-translocating NAD(P)+ transhydrogenase subunit alpha: FXF46_01185, FXF46_01190; proton-translocating NAD(P)+ transhydrogenase subunit beta: FXF46_01195.
- dGDP <=> dGTP. dGTP + Pyruvate <=> dGDP + Phosphoenolpyruvate (R01858, EC 2.7.1.40). Catalysed by pyruvate kinase: pyk.
- dGDP <=> dGMP. ATP + dGMP <=> ADP + dGDP (R02090, EC 2.7.4.8). Catalysed by guanylate kinase: FXF46_05360.
- dCDP <=> dCMP. ATP + dCMP <=> ADP + dCDP (R01665, EC 2.7.4.25). Catalysed by CMP/dCMP kinase: FXF46_07680.
- L-Alanine <=> D-Alanine (R00401, EC 5.1.1.1). Catalysed by alanine racemase: alr (FXF46_06305).
- D-Arginine <=> 5-Guanidino-2-oxopentanoate. D-Arginine + H2O + Oxygen <=> 5-Guanidino-2-oxopentanoate + Ammonia + Hydrogen peroxide (R02923, EC 1.4.3.3). Catalysed by D-amino-acid oxidase: FXF46_12830.
- Indole <=> L-Tryptophan. L-Serine + Indole <=> L-Tryptophan + H2O (R00674, EC 4.2.1.20). Catalysed by tryptophan synthase alpha chain: FXF46_06340; tryptophan synthase beta chain: trpB.
- Pyridoxal phosphate <=> Pyridoxamine phosphate. Pyridoxamine phosphate + H2O + Oxygen <=> Pyridoxal phosphate + Ammonia + Hydrogen peroxide (R00277, EC 1.4.3.5). Catalysed by pyridoxamine 5'-phosphate oxidase: pdxH.
- D-Gluconic acid <=> D-Glucono-1,5-lactone. D-Glucono-1,5-lactone + H2O <=> D-Gluconic acid (R01519, EC 3.1.1.17). Catalysed by gluconolactonase: FXF46_03575.
- D-Glucono-1,5-lactone <=> beta-D-Glucose. beta-D-Glucose + NAD+ <=> D-Glucono-1,5-lactone + NADH + H+ (R01520, EC 1.1.1.47). Catalysed by glucose 1-dehydrogenase: FXF46_10625.
- D-Glucono-1,5-lactone <=> beta-D-Glucose. beta-D-Glucose + NADP+ <=> D-Glucono-1,5-lactone + NADPH + H+ (R01521, EC 1.1.1.47). Catalysed by glucose 1-dehydrogenase: FXF46_10625.
- D-Glucono-1,5-lactone <=> D-Glucose. D-Glucose + Ubiquinone <=> D-Glucono-1,5-lactone + Ubiquinol (R06620, EC 1.1.5.2). Catalysed by quinoprotein glucose dehydrogenase: FXF46_00935, FXF46_02920, FXF46_03440, FXF46_03650, FXF46_04635, FXF46_12200.
- D-Gluconic acid <=> 6-Phospho-D-gluconate. ATP + D-Gluconic acid <=> ADP + 6-Phospho-D-gluconate (R01737, EC 2.7.1.12). Catalysed by gluconokinase: FXF46_08920.
- Thymidine <=> dTMP. ATP + Thymidine <=> ADP + dTMP (R01567, EC 2.7.1.21). Catalysed by thymidine kinase: FXF46_00890.
- dTTP <=> dTMP. dTTP + H2O <=> dTMP + Diphosphate (R11323, EC 3.6.1.9, 3.6.1.-). Catalysed by nucleoside triphosphate diphosphatase: mazG; nucleoside triphosphate pyrophosphatase: maf, FXF46_05555.
- 7,8-Diaminononanoate <=> 8-Amino-7-(carboxyamino)nonanoate. 7,8-Diaminononanoate + CO2 <=> 8-Amino-7-(carboxyamino)nonanoate (R12933, EC 6.3.3.3). Catalysed by dethiobiotin synthetase: bioD.
- Biotin <=> Biotinyl-5'-AMP. ATP + Biotin <=> Diphosphate + Biotinyl-5'-AMP (R01074, EC 6.3.4.15). Catalysed by BirA family transcriptional regulator, biotin operon repressor / biotin---[acetyl-CoA-carboxylase] ligase: FXF46_15370.
- Biotinyl-5'-AMP <=> Holo-[carboxylase]. Biotinyl-5'-AMP + Apo-[carboxylase] <=> AMP + Holo-[carboxylase] (R05145, EC 6.3.4.15). Catalysed by BirA family transcriptional regulator, biotin operon repressor / biotin---[acetyl-CoA-carboxylase] ligase: FXF46_15370.
- Allantoate <=> (S)-Ureidoglycine. Allantoate + H2O <=> (S)-Ureidoglycine + Ammonia + CO2 (R02423, EC 3.5.3.9). Catalysed by allantoate deiminase: FXF46_06910.
- HCO3- <=> CO2. HCO3- + H+ <=> CO2 + H2O (R10092, EC 4.2.1.1). Catalysed by carbonic anhydrase: FXF46_09085.
- (S)-Ureidoglycine <=> Glycine. (S)-Ureidoglycine + Glyoxylate <=> Glycine + Oxalureate (R10908, EC 2.6.1.112). Catalysed by (S)-ureidoglycine---glyoxylate transaminase: FXF46_06915.
- Naringenin <=> Naringenin 7-O-beta-D-glucoside. Naringenin 7-O-beta-D-glucoside + H2O <=> Naringenin + beta-D-Glucose (R13081, EC 3.2.1.21). Catalysed by beta-glucosidase: FXF46_02615.
- (S)-4-Hydroxymandelonitrile <=> Dhurrin. Dhurrin + H2O <=> (S)-4-Hydroxymandelonitrile + beta-D-Glucose (R10035, EC 3.2.1.21). Catalysed by beta-glucosidase: FXF46_02615.
- Reduced FMN <=> Dimethylbenzimidazole. Reduced FMN + Oxygen <=> Dimethylbenzimidazole + D-Erythrose 4-phosphate + H2O (R09083, EC 1.13.11.79). Catalysed by 5,6-dimethylbenzimidazole synthase: bluB (FXF46_12940).
- Formaldehyde <=> Formate. Formaldehyde + NAD+ + H2O <=> Formate + NADH + H+ (R00604, EC 1.2.1.46). Catalysed by glutathione-independent formaldehyde dehydrogenase: fdhA (FXF46_09470).
- S-(Hydroxymethyl)glutathione <=> S-Formylglutathione. S-(Hydroxymethyl)glutathione + NAD+ <=> S-Formylglutathione + NADH + H+ (R06983, EC 1.1.1.284). Catalysed by S-(hydroxymethyl)glutathione dehydrogenase / alcohol dehydrogenase: FXF46_10640.
- S-Formylglutathione <=> Formate. S-Formylglutathione + H2O <=> Formate + Glutathione (R00527, EC 3.1.2.12). Catalysed by S-formylglutathione hydrolase: fghA (FXF46_10645).
- Methylamine <=> N-Methyl-L-glutamate. Methylamine + L-Glutamate <=> Ammonia + N-Methyl-L-glutamate (R01586, EC 2.1.1.21). Catalysed by methylamine---glutamate N-methyltransferase subunit A: FXF46_11710; methylamine---glutamate N-methyltransferase subunit B: FXF46_11715; methylamine---glutamate N-methyltransferase subunit C: FXF46_11720.
- N-Methyl-L-glutamate <=> Formaldehyde. N-Methyl-L-glutamate + Acceptor + H2O <=> L-Glutamate + Formaldehyde + Reduced acceptor (R00609, EC 1.5.99.5). Catalysed by methylglutamate dehydrogenase subunit A: FXF46_11695; methylglutamate dehydrogenase subunit B: FXF46_11690; methylglutamate dehydrogenase subunit C: FXF46_11685; methylglutamate dehydrogenase subunit D: FXF46_11680.
- Molybdoenzyme molybdenum cofactor <=> Cytidylyl molybdenum cofactor. Molybdoenzyme molybdenum cofactor + CTP <=> Cytidylyl molybdenum cofactor + Diphosphate (R11582, EC 2.7.7.76). Catalysed by molybdenum cofactor cytidylyltransferase: FXF46_01900.
- Ureidoacrylate <=> Aminoacrylate. Ureidoacrylate + H2O <=> Aminoacrylate + Carbamate (R09980, EC 3.5.1.110). Catalysed by ureidoacrylate peracid hydrolase: FXF46_13330.
- 5-Oxoproline <=> L-Glutamate. ATP + 5-Oxoproline + 2 H2O <=> ADP + Orthophosphate + L-Glutamate (R00251, EC 3.5.2.9). Catalysed by 5-oxoprolinase (ATP-hydrolysing) subunit A: FXF46_12305, FXF46_12330; 5-oxoprolinase (ATP-hydrolysing) subunit B: pxpB (FXF46_12295); 5-oxoprolinase (ATP-hydrolysing) subunit C: FXF46_12300.
- Propanoate <=> Propanoyl-CoA. ATP + Propanoate + CoA <=> AMP + Diphosphate + Propanoyl-CoA (R00925, EC 6.2.1.1). Catalysed by acetyl-CoA synthetase: acs.
- Propanoate <=> Propanoyl-CoA. Acetyl-CoA + Propanoate <=> Acetate + Propanoyl-CoA (R00928, EC 2.8.3.1). Catalysed by propionate CoA-transferase: FXF46_07555.
- Propanoate <=> Propanoyl phosphate. ATP + Propanoate <=> ADP + Propanoyl phosphate (R01353, EC 2.7.2.1). Catalysed by acetate kinase: FXF46_12410.
- D-Tagatose 6-phosphate <=> D-Fructose 6-phosphate (R11623, EC 5.1.3.40). Catalysed by D-tagatose 6-phosphate 4-epimerase: FXF46_02515, FXF46_06865.
- myo-Inositol 4-phosphate <=> myo-Inositol. myo-Inositol 4-phosphate + H2O <=> myo-Inositol + Orthophosphate (R01186, EC 3.1.3.25). Catalysed by myo-inositol-1(or 4)-monophosphatase: FXF46_00780, FXF46_10770.
- 4-Aminobutyraldehyde <=> 4-Aminobutanoate. 4-Aminobutyraldehyde + NADP+ + H2O <=> 4-Aminobutanoate + NADPH + H+ (R01986, EC 1.2.1.3). Catalysed by aldehyde dehydrogenase (NAD+): FXF46_02350.
- 4-Aminobutyraldehyde <=> 4-Aminobutanoate. 4-Aminobutyraldehyde + NAD+ + H2O <=> 4-Aminobutanoate + NADH + H+ (R02549, EC 1.2.1.3). Catalysed by aldehyde dehydrogenase (NAD+): FXF46_02350.
- 3,4-Dihydroxymandelaldehyde <=> 3,4-Dihydroxyphenylethyleneglycol. 3,4-Dihydroxyphenylethyleneglycol + NAD+ <=> 3,4-Dihydroxymandelaldehyde + NADH + H+ (R04880, EC 1.1.1.1). Catalysed by S-(hydroxymethyl)glutathione dehydrogenase / alcohol dehydrogenase: FXF46_10640; alcohol dehydrogenase, propanol-preferring: adhP, FXF46_01205.
- Creatinine <=> Creatine. Creatinine + H2O <=> Creatine (R01884, EC 3.5.2.10). Catalysed by creatinine amidohydrolase: FXF46_04970, FXF46_13370.
- Creatinine <=> N-Methylhydantoin. Creatinine + H2O <=> N-Methylhydantoin + Ammonia (R02922, EC 3.5.4.21). Catalysed by cytosine/creatinine deaminase: FXF46_13345.
- N-Methylhydantoin <=> N-Carbamoylsarcosine. ATP + N-Methylhydantoin + 2 H2O <=> ADP + Orthophosphate + N-Carbamoylsarcosine (R03187, EC 3.5.2.14). Catalysed by N-methylhydantoinase A: FXF46_11510; N-methylhydantoinase B: FXF46_11515.
- L-Glutamate 5-semialdehyde <=> L-Glutamate. L-Glutamate 5-semialdehyde + NAD+ + H2O <=> L-Glutamate + NADH + H+ (R00245, EC 1.2.1.88). Catalysed by RHH-type transcriptional regulator, proline utilization regulon repressor / proline dehydrogenase / delta 1-pyrroline-5-carboxylate dehydrogenase: putA.
- 3'-Phosphoadenylyl sulfate <=> Adenylyl sulfate. 3'-Phosphoadenylyl sulfate + H2O <=> Adenylyl sulfate + Orthophosphate (R00508, EC 3.1.3.7). Catalysed by 3'(2'), 5'-bisphosphate nucleotidase: FXF46_01100.
- D-Tagatose <=> D-Tagatose 6-phosphate. ATP + D-Tagatose <=> ADP + D-Tagatose 6-phosphate (R02927, EC 2.7.1.101). Catalysed by tagatose kinase: FXF46_02520.
- sn-Glycerol 3-phosphate <=> Glycerone phosphate. sn-Glycerol 3-phosphate + NAD+ <=> Glycerone phosphate + NADH + H+ (R00842, EC 1.1.1.94). Catalysed by glycerol-3-phosphate dehydrogenase (NAD(P)+): FXF46_09930.
- sn-Glycerol 3-phosphate <=> Glycerone phosphate. sn-Glycerol 3-phosphate + NADP+ <=> Glycerone phosphate + NADPH + H+ (R00844, EC 1.1.1.94). Catalysed by glycerol-3-phosphate dehydrogenase (NAD(P)+): FXF46_09930.
- sn-Glycerol 3-phosphate <=> Glycerol. ATP + Glycerol <=> ADP + sn-Glycerol 3-phosphate (R00847, EC 2.7.1.30). Catalysed by glycerol kinase: glpK (FXF46_11000).
- sn-Glycerol 3-phosphate <=> Glycerone phosphate. sn-Glycerol 3-phosphate + FAD <=> Glycerone phosphate + FADH2 (R00848, EC 1.1.5.3). Catalysed by glycerol-3-phosphate dehydrogenase: FXF46_10930, FXF46_10990.
- sn-Glycerol 3-phosphate <=> 1-Acyl-sn-glycerol 3-phosphate. Acyl phosphate + sn-Glycerol 3-phosphate <=> 1-Acyl-sn-glycerol 3-phosphate + Orthophosphate (R12241, EC 2.3.1.275). Catalysed by acyl phosphate:glycerol-3-phosphate acyltransferase: plsY (FXF46_06700).
- N-Acetyl-D-glucosamine 6-phosphate <=> D-Glucosamine 6-phosphate. N-Acetyl-D-glucosamine 6-phosphate + H2O <=> D-Glucosamine 6-phosphate + Acetate (R02059, EC 3.5.1.25). Catalysed by N-acetylglucosamine-6-phosphate deacetylase: nagA (FXF46_06855).
